A KEGG organism pathway
Organism: Streptomyces fagopyri (Prokaryotes > Bacteria > Actinomycetota > Streptomyces)
The steps and any description are KEGG's general ones. This genome's genes are matched to them by orthology.
Only part of this genome's gene assignments is listed here.

[Reaction sequence 1 (genes listed for only part of it)]
1) IMP => N6-(1,2-Dicarboxyethyl)-AMP. GTP + IMP + L-Aspartate <=> GDP + Orthophosphate + N6-(1,2-Dicarboxyethyl)-AMP (R01135, EC 6.3.4.4). Catalysed by adenylosuccinate synthase: GFH48_19465.
2) N6-(1,2-Dicarboxyethyl)-AMP => AMP. N6-(1,2-Dicarboxyethyl)-AMP <=> Fumarate + AMP (R01083, EC 4.3.2.2). Catalysed by adenylosuccinate lyase: GFH48_34165.
3) AMP <=> ADP. ATP + AMP <=> 2 ADP (R00127, EC 2.7.4.3). Catalysed by adenylate kinase: GFH48_17355.
4) ADP <=> ATP. Reaction R00331.

[Reaction sequence 2 (genes listed for only part of it)]
1) AMP => IMP. Reaction R00181.
2) IMP => Inosine. IMP + H2O <=> Inosine + Orthophosphate (R01126, EC 3.1.3.5). Catalysed by 5'-nucleotidase: GFH48_03855; 5'-nucleotidase: GFH48_25380.
3) From the substrate of step 1: AMP => Adenosine. AMP + H2O <=> Adenosine + Orthophosphate (R00183, EC 3.1.3.5). Catalysed by 5'-nucleotidase: GFH48_03855; 5'-nucleotidase: GFH48_25380.
4) Adenosine => Inosine. Adenosine + H2O <=> Inosine + Ammonia (R01560, EC 3.5.4.4). Catalysed by adenosine deaminase: GFH48_17610; purine-nucleoside/S-methyl-5'-thioadenosine phosphorylase / adenosine deaminase: pgeF (GFH48_29545).
5) Inosine <=> Hypoxanthine. Inosine + Orthophosphate <=> Hypoxanthine + alpha-D-Ribose 1-phosphate (R01863, EC 2.4.2.1). Catalysed by purine-nucleoside/S-methyl-5'-thioadenosine phosphorylase / adenosine deaminase: pgeF.
6) Hypoxanthine => Xanthine. Hypoxanthine + NAD+ + H2O <=> Xanthine + NADH + H+ (R01768, EC 1.17.1.4). Catalysed by xanthine dehydrogenase YagS FAD-binding subunit: GFH48_35600.
7) Xanthine => Urate. Xanthine + NAD+ + H2O <=> Urate + NADH + H+ (R02103, EC 1.17.1.4). Catalysed by xanthine dehydrogenase YagS FAD-binding subunit: GFH48_35600.

[Reaction sequence 3 (genes listed for only part of it)]
1) IMP => Xanthosine 5'-phosphate. IMP + NAD+ + H2O <=> Xanthosine 5'-phosphate + NADH + H+ (R01130, EC 1.1.1.205). Catalysed by IMP dehydrogenase: GFH48_17125.
2) Xanthosine 5'-phosphate => GMP. ATP + Xanthosine 5'-phosphate + Ammonia <=> AMP + Diphosphate + GMP (R01230, EC 6.3.5.2). Catalysed by GMP synthase (glutamine-hydrolysing): guaA (GFH48_17050). Alternatively: ATP + Xanthosine 5'-phosphate + L-Glutamine + H2O <=> AMP + Diphosphate + GMP + L-Glutamate (R01231, EC 6.3.5.2). Catalysed by GMP synthase (glutamine-hydrolysing): guaA.
3) GMP <=> GDP. ATP + GMP <=> ADP + GDP (R00332, EC 2.7.4.8). Catalysed by guanylate kinase: GFH48_33155.
4) GDP <=> GTP. Reaction R00330.

[Reaction sequence 4 (genes listed for only part of it)]
1) GMP => Guanosine. GMP + H2O <=> Guanosine + Orthophosphate (R01227, EC 3.1.3.5). Catalysed by 5'-nucleotidase: GFH48_03855; 5'-nucleotidase: GFH48_25380.
2) Guanosine <=> Guanine. Guanosine + Orthophosphate <=> Guanine + alpha-D-Ribose 1-phosphate (R02147, EC 2.4.2.1). Catalysed by purine-nucleoside/S-methyl-5'-thioadenosine phosphorylase / adenosine deaminase: pgeF.
3) Guanine => Xanthine. Reaction R01676.
4) Xanthine => Urate. Reaction R02103 (GFH48_35600), as in step 7 of reaction sequence 2.

[Further reactions]
- dTMP => dTDP. ATP + dTMP <=> ADP + dTDP (R02094, EC 2.7.4.9). Catalysed by dTMP kinase: GFH48_18865.
- Adenine => Hypoxanthine. Adenine + H2O <=> Hypoxanthine + Ammonia (R01244, EC 3.5.4.2). Catalysed by adenine deaminase: GFH48_27120.
- Hypoxanthine => IMP. IMP + Diphosphate <=> Hypoxanthine + 5-Phospho-alpha-D-ribose 1-diphosphate (R01132, EC 2.4.2.8). Catalysed by hypoxanthine phosphoribosyltransferase: hpt (GFH48_18720).
- dGMP => Deoxyguanosine. dGMP + H2O <=> Deoxyguanosine + Orthophosphate (R01968, EC 3.1.3.5). Catalysed by 5'-nucleotidase: GFH48_03855; 5'-nucleotidase: GFH48_25380.
- Guanine => GMP. GMP + Diphosphate <=> Guanine + 5-Phospho-alpha-D-ribose 1-diphosphate (R01229, EC 2.4.2.8). Catalysed by hypoxanthine phosphoribosyltransferase: hpt.
- dGMP <=> dGDP. ATP + dGMP <=> ADP + dGDP (R02090, EC 2.7.4.8). Catalysed by guanylate kinase: GFH48_33155.
- Uracil => UMP. UMP + Diphosphate <=> Uracil + 5-Phospho-alpha-D-ribose 1-diphosphate (R00966, EC 2.4.2.9). Catalysed by uracil phosphoribosyltransferase: GFH48_21350; pyrimidine operon attenuation protein / uracil phosphoribosyltransferase: pyrR (GFH48_33110).
- UMP => Uridine. UMP + H2O <=> Uridine + Orthophosphate (R00963, EC 3.1.3.5). Catalysed by 5'-nucleotidase: GFH48_03855; 5'-nucleotidase: GFH48_25380.
- CMP => Cytidine. CMP + H2O <=> Cytidine + Orthophosphate (R00511, EC 3.1.3.5). Catalysed by 5'-nucleotidase: GFH48_03855; 5'-nucleotidase: GFH48_25380.
- CMP <=> CDP. ATP + CMP <=> ADP + CDP (R00512, EC 2.7.4.25). Catalysed by CMP/dCMP kinase: GFH48_31440.
- dUMP => dUDP. ATP + dUMP <=> ADP + dUDP (R02098, EC 2.7.4.9). Catalysed by dTMP kinase: GFH48_18865.
- dUMP => Deoxyuridine. dUMP + H2O <=> Deoxyuridine + Orthophosphate (R02102, EC 3.1.3.5). Catalysed by 5'-nucleotidase: GFH48_03855; 5'-nucleotidase: GFH48_25380.
- dCMP => Deoxycytidine. dCMP + H2O <=> Deoxycytidine + Orthophosphate (R01664, EC 3.1.3.5). Catalysed by 5'-nucleotidase: GFH48_03855; 5'-nucleotidase: GFH48_25380.
- dCMP <=> dCDP. ATP + dCMP <=> ADP + dCDP (R01665, EC 2.7.4.25). Catalysed by CMP/dCMP kinase: GFH48_31440.
- dTMP => Thymidine. dTMP + H2O <=> Thymidine + Orthophosphate (R01569, EC 3.1.3.5). Catalysed by 5'-nucleotidase: GFH48_03855; 5'-nucleotidase: GFH48_25380.
- Thymidine <=> Thymine. Thymidine + Orthophosphate <=> Thymine + 2-Deoxy-D-ribose 1-phosphate (R01570, EC 2.4.2.4). Catalysed by thymidine phosphorylase: GFH48_16420.
- Adenosine <=> Adenine. Adenosine + Orthophosphate <=> Adenine + alpha-D-Ribose 1-phosphate (R01561, EC 2.4.2.1). Catalysed by purine-nucleoside/S-methyl-5'-thioadenosine phosphorylase / adenosine deaminase: pgeF.
- Xanthine => Xanthosine 5'-phosphate. Xanthosine 5'-phosphate + Diphosphate <=> Xanthine + 5-Phospho-alpha-D-ribose 1-diphosphate (R02142, EC 2.4.2.8). Catalysed by hypoxanthine phosphoribosyltransferase: hpt.
- Xanthosine 5'-phosphate => Xanthosine. Xanthosine 5'-phosphate + H2O <=> Xanthosine + Orthophosphate (R02719, EC 3.1.3.5). Catalysed by 5'-nucleotidase: GFH48_03855; 5'-nucleotidase: GFH48_25380.
- XTP => Xanthosine 5'-phosphate. XTP + H2O <=> Xanthosine 5'-phosphate + Diphosphate (R02720, EC 3.6.1.66). Catalysed by XTP/dITP diphosphohydrolase: rdgB (GFH48_25115).
- dITP => 2'-Deoxyinosine 5'-phosphate. dITP + H2O <=> 2'-Deoxyinosine 5'-phosphate + Diphosphate (R03531, EC 3.6.1.66). Catalysed by XTP/dITP diphosphohydrolase: rdgB.
- 2'-Deoxyinosine 5'-phosphate => Deoxyinosine. 2'-Deoxyinosine 5'-phosphate + H2O <=> Deoxyinosine + Orthophosphate (R12958, EC 3.1.3.5). Catalysed by 5'-nucleotidase: GFH48_03855; 5'-nucleotidase: GFH48_25380.
- dAMP <=> dADP. ATP + dAMP <=> ADP + dADP (R01547, EC 2.7.4.3). Catalysed by adenylate kinase: GFH48_17355.
- dAMP => Deoxyadenosine. dAMP + H2O <=> Deoxyadenosine + Orthophosphate (R02088, EC 3.1.3.5). Catalysed by 5'-nucleotidase: GFH48_03855; 5'-nucleotidase: GFH48_25380.
- Deoxyadenosine => Deoxyinosine. Deoxyadenosine + H2O <=> Deoxyinosine + Ammonia (R02556, EC 3.5.4.4). Catalysed by adenosine deaminase: GFH48_17610.

This pathway is Nucleotide metabolism - Streptomyces fagopyri.
KEGG pathway sfy01232
Class: Pathway map

[Modules complete in this genome]
- Adenine ribonucleotide biosynthesis, IMP => ADP,ATP (M00049)
- Pyrimidine deoxyribonucleotide biosynthesis, UDP => dTTP (M00938)
